Water-water cycle in an organism or community that the file does not name (part 1 of 9)
Subsystem of Model Exported from COBRA Toolbox (emilpaulitz/PCM), a genome-scale metabolic model of an organism or community that the file does not name. It holds 539 reactions and 60 genes.

reaction | equation | compartment | EC | gene rule | PMID
O2redPSI_h_EXP_1: Mehler reaction, oxygen reduction from PSI | O2, oxygen + Reduced ferredoxin => Oxidized ferredoxin + Superoxide | chloroplast | 1.97.1.12 | ATTul_0_CG10290 and ATTul_0_CG10380 and ATTul_0_1G17210 and ATTul_0_1G37170 and ATTul_0_1G38110 and ATTul_0_1G51040 and ATTul_0_2G45570 and ATTul_0_3G25220 and ATTul_0_4G13170 and ATTul_0_4G20280 and ATTul_0_4G36330 and ATTul_0_5G62220 and AtCg00510 and AtCg00630 and AtCg01060 | -
PSI_h_EXP_1: photosystem I | Oxidized ferredoxin + Photon + Reduced plastocyanin => Reduced ferredoxin + Oxidized plastocyanin | chloroplast | 1.97.1.12 | ATTul_0_CG10290 and ATTul_0_CG10380 and ATTul_0_1G17210 and ATTul_0_1G37170 and ATTul_0_1G38110 and ATTul_0_1G51040 and ATTul_0_2G45570 and ATTul_0_3G25220 and ATTul_0_4G13170 and ATTul_0_4G20280 and ATTul_0_4G36330 and ATTul_0_5G62220 and AtCg00510 and AtCg00630 and AtCg01060 | -
O2redPSI_h_EXP_10: Mehler reaction, oxygen reduction from PSI | O2, oxygen + Reduced ferredoxin => Oxidized ferredoxin + Superoxide | chloroplast | 1.97.1.12 | ATTul_0_CG10290 and ATTul_0_CG10380 and ATTul_0_1G17210 and ATTul_0_1G37170 and ATTul_0_1G38110 and ATTul_0_1G47880 and ATTul_0_1G51040 and ATTul_0_2G45570 and ATTul_0_4G13170 and ATTul_0_4G20280 and ATTul_0_4G36330 and ATTul_0_5G62220 and AtCg00510 and AtCg00630 and AtCg01060 | -
PSI_h_EXP_10: photosystem I | Oxidized ferredoxin + Photon + Reduced plastocyanin => Reduced ferredoxin + Oxidized plastocyanin | chloroplast | 1.97.1.12 | ATTul_0_CG10290 and ATTul_0_CG10380 and ATTul_0_1G17210 and ATTul_0_1G37170 and ATTul_0_1G38110 and ATTul_0_1G47880 and ATTul_0_1G51040 and ATTul_0_2G45570 and ATTul_0_4G13170 and ATTul_0_4G20280 and ATTul_0_4G36330 and ATTul_0_5G62220 and AtCg00510 and AtCg00630 and AtCg01060 | -
O2redPSI_h_EXP_11: Mehler reaction, oxygen reduction from PSI | O2, oxygen + Reduced ferredoxin => Oxidized ferredoxin + Superoxide | chloroplast | 1.97.1.12 | ATTul_0_CG10280 and ATTul_0_CG10390 and ATTul_0_1G17210 and ATTul_0_1G37170 and ATTul_0_1G38110 and ATTul_0_1G47880 and ATTul_0_1G51040 and ATTul_0_2G45570 and ATTul_0_4G13170 and ATTul_0_4G20280 and ATTul_0_4G36330 and ATTul_0_5G62220 and AtCg00510 and AtCg00630 and AtCg01060 | -
PSI_h_EXP_11: photosystem I | Oxidized ferredoxin + Photon + Reduced plastocyanin => Reduced ferredoxin + Oxidized plastocyanin | chloroplast | 1.97.1.12 | ATTul_0_CG10280 and ATTul_0_CG10390 and ATTul_0_1G17210 and ATTul_0_1G37170 and ATTul_0_1G38110 and ATTul_0_1G47880 and ATTul_0_1G51040 and ATTul_0_2G45570 and ATTul_0_4G13170 and ATTul_0_4G20280 and ATTul_0_4G36330 and ATTul_0_5G62220 and AtCg00510 and AtCg00630 and AtCg01060 | -
O2redPSI_h_EXP_12: Mehler reaction, oxygen reduction from PSI | O2, oxygen + Reduced ferredoxin => Oxidized ferredoxin + Superoxide | chloroplast | 1.97.1.12 | ATTul_0_CG10210 and ATTul_0_CG10380 and ATTul_0_1G17210 and ATTul_0_1G37170 and ATTul_0_1G38110 and ATTul_0_1G47880 and ATTul_0_1G51040 and ATTul_0_2G45570 and ATTul_0_4G13170 and ATTul_0_4G20280 and ATTul_0_4G36330 and ATTul_0_5G62220 and AtCg00510 and AtCg00630 and AtCg01060 | -
PSI_h_EXP_12: photosystem I | Oxidized ferredoxin + Photon + Reduced plastocyanin => Reduced ferredoxin + Oxidized plastocyanin | chloroplast | 1.97.1.12 | ATTul_0_CG10210 and ATTul_0_CG10380 and ATTul_0_1G17210 and ATTul_0_1G37170 and ATTul_0_1G38110 and ATTul_0_1G47880 and ATTul_0_1G51040 and ATTul_0_2G45570 and ATTul_0_4G13170 and ATTul_0_4G20280 and ATTul_0_4G36330 and ATTul_0_5G62220 and AtCg00510 and AtCg00630 and AtCg01060 | -
O2redPSI_h_EXP_13: Mehler reaction, oxygen reduction from PSI | O2, oxygen + Reduced ferredoxin => Oxidized ferredoxin + Superoxide | chloroplast | 1.97.1.12 | ATTul_0_CG10200 and ATTul_0_CG10390 and ATTul_0_1G17210 and ATTul_0_1G37170 and ATTul_0_1G38110 and ATTul_0_1G47880 and ATTul_0_1G51040 and ATTul_0_2G45570 and ATTul_0_4G13170 and ATTul_0_4G20280 and ATTul_0_4G36330 and ATTul_0_5G62220 and AtCg00510 and AtCg00630 and AtCg01060 | -
PSI_h_EXP_13: photosystem I | Oxidized ferredoxin + Photon + Reduced plastocyanin => Reduced ferredoxin + Oxidized plastocyanin | chloroplast | 1.97.1.12 | ATTul_0_CG10200 and ATTul_0_CG10390 and ATTul_0_1G17210 and ATTul_0_1G37170 and ATTul_0_1G38110 and ATTul_0_1G47880 and ATTul_0_1G51040 and ATTul_0_2G45570 and ATTul_0_4G13170 and ATTul_0_4G20280 and ATTul_0_4G36330 and ATTul_0_5G62220 and AtCg00510 and AtCg00630 and AtCg01060 | -
O2redPSI_h_EXP_14: Mehler reaction, oxygen reduction from PSI | O2, oxygen + Reduced ferredoxin => Oxidized ferredoxin + Superoxide | chloroplast | 1.97.1.12 | ATTul_0_CG10280 and ATTul_0_CG10290 and ATTul_0_1G17210 and ATTul_0_1G37170 and ATTul_0_1G38110 and ATTul_0_1G47880 and ATTul_0_1G51040 and ATTul_0_2G45570 and ATTul_0_4G13170 and ATTul_0_4G20280 and ATTul_0_4G36330 and ATTul_0_5G62220 and AtCg00510 and AtCg00630 and AtCg01060 | -
PSI_h_EXP_14: photosystem I | Oxidized ferredoxin + Photon + Reduced plastocyanin => Reduced ferredoxin + Oxidized plastocyanin | chloroplast | 1.97.1.12 | ATTul_0_CG10280 and ATTul_0_CG10290 and ATTul_0_1G17210 and ATTul_0_1G37170 and ATTul_0_1G38110 and ATTul_0_1G47880 and ATTul_0_1G51040 and ATTul_0_2G45570 and ATTul_0_4G13170 and ATTul_0_4G20280 and ATTul_0_4G36330 and ATTul_0_5G62220 and AtCg00510 and AtCg00630 and AtCg01060 | -
O2redPSI_h_EXP_15: Mehler reaction, oxygen reduction from PSI | O2, oxygen + Reduced ferredoxin => Oxidized ferredoxin + Superoxide | chloroplast | 1.97.1.12 | ATTul_0_CG10210 and ATTul_0_CG10280 and ATTul_0_1G17210 and ATTul_0_1G37170 and ATTul_0_1G38110 and ATTul_0_1G47880 and ATTul_0_1G51040 and ATTul_0_2G45570 and ATTul_0_4G13170 and ATTul_0_4G20280 and ATTul_0_4G36330 and ATTul_0_5G62220 and AtCg00510 and AtCg00630 and AtCg01060 | -
PSI_h_EXP_15: photosystem I | Oxidized ferredoxin + Photon + Reduced plastocyanin => Reduced ferredoxin + Oxidized plastocyanin | chloroplast | 1.97.1.12 | ATTul_0_CG10210 and ATTul_0_CG10280 and ATTul_0_1G17210 and ATTul_0_1G37170 and ATTul_0_1G38110 and ATTul_0_1G47880 and ATTul_0_1G51040 and ATTul_0_2G45570 and ATTul_0_4G13170 and ATTul_0_4G20280 and ATTul_0_4G36330 and ATTul_0_5G62220 and AtCg00510 and AtCg00630 and AtCg01060 | -
O2redPSI_h_EXP_16: Mehler reaction, oxygen reduction from PSI | O2, oxygen + Reduced ferredoxin => Oxidized ferredoxin + Superoxide | chloroplast | 1.97.1.12 | ATTul_0_CG10200 and ATTul_0_CG10290 and ATTul_0_1G17210 and ATTul_0_1G37170 and ATTul_0_1G38110 and ATTul_0_1G47880 and ATTul_0_1G51040 and ATTul_0_2G45570 and ATTul_0_4G13170 and ATTul_0_4G20280 and ATTul_0_4G36330 and ATTul_0_5G62220 and AtCg00510 and AtCg00630 and AtCg01060 | -
PSI_h_EXP_16: photosystem I | Oxidized ferredoxin + Photon + Reduced plastocyanin => Reduced ferredoxin + Oxidized plastocyanin | chloroplast | 1.97.1.12 | ATTul_0_CG10200 and ATTul_0_CG10290 and ATTul_0_1G17210 and ATTul_0_1G37170 and ATTul_0_1G38110 and ATTul_0_1G47880 and ATTul_0_1G51040 and ATTul_0_2G45570 and ATTul_0_4G13170 and ATTul_0_4G20280 and ATTul_0_4G36330 and ATTul_0_5G62220 and AtCg00510 and AtCg00630 and AtCg01060 | -
O2redPSI_h_EXP_17: Mehler reaction, oxygen reduction from PSI | O2, oxygen + Reduced ferredoxin => Oxidized ferredoxin + Superoxide | chloroplast | 1.97.1.12 | ATTul_0_CG10200 and ATTul_0_CG10210 and ATTul_0_1G17210 and ATTul_0_1G37170 and ATTul_0_1G38110 and ATTul_0_1G47880 and ATTul_0_1G51040 and ATTul_0_2G45570 and ATTul_0_4G13170 and ATTul_0_4G20280 and ATTul_0_4G36330 and ATTul_0_5G62220 and AtCg00510 and AtCg00630 and AtCg01060 | -
PSI_h_EXP_17: photosystem I | Oxidized ferredoxin + Photon + Reduced plastocyanin => Reduced ferredoxin + Oxidized plastocyanin | chloroplast | 1.97.1.12 | ATTul_0_CG10200 and ATTul_0_CG10210 and ATTul_0_1G17210 and ATTul_0_1G37170 and ATTul_0_1G38110 and ATTul_0_1G47880 and ATTul_0_1G51040 and ATTul_0_2G45570 and ATTul_0_4G13170 and ATTul_0_4G20280 and ATTul_0_4G36330 and ATTul_0_5G62220 and AtCg00510 and AtCg00630 and AtCg01060 | -
O2redPSI_h_EXP_18: Mehler reaction, oxygen reduction from PSI | O2, oxygen + Reduced ferredoxin => Oxidized ferredoxin + Superoxide | chloroplast | 1.97.1.12 | ATTul_0_CG10380 and ATTul_0_CG10390 and ATTul_0_1G17210 and ATTul_0_1G37170 and ATTul_0_1G38110 and ATTul_0_1G51040 and ATTul_0_2G20230 and ATTul_0_2G45570 and ATTul_0_3G25220 and ATTul_0_4G13170 and ATTul_0_4G20280 and ATTul_0_5G62220 and AtCg00510 and AtCg00630 and AtCg01060 | -
PSI_h_EXP_18: photosystem I | Oxidized ferredoxin + Photon + Reduced plastocyanin => Reduced ferredoxin + Oxidized plastocyanin | chloroplast | 1.97.1.12 | ATTul_0_CG10380 and ATTul_0_CG10390 and ATTul_0_1G17210 and ATTul_0_1G37170 and ATTul_0_1G38110 and ATTul_0_1G51040 and ATTul_0_2G20230 and ATTul_0_2G45570 and ATTul_0_3G25220 and ATTul_0_4G13170 and ATTul_0_4G20280 and ATTul_0_5G62220 and AtCg00510 and AtCg00630 and AtCg01060 | -
O2redPSI_h_EXP_19: Mehler reaction, oxygen reduction from PSI | O2, oxygen + Reduced ferredoxin => Oxidized ferredoxin + Superoxide | chloroplast | 1.97.1.12 | ATTul_0_CG10290 and ATTul_0_CG10380 and ATTul_0_1G17210 and ATTul_0_1G37170 and ATTul_0_1G38110 and ATTul_0_1G51040 and ATTul_0_2G20230 and ATTul_0_2G45570 and ATTul_0_3G25220 and ATTul_0_4G13170 and ATTul_0_4G20280 and ATTul_0_5G62220 and AtCg00510 and AtCg00630 and AtCg01060 | -
PSI_h_EXP_19: photosystem I | Oxidized ferredoxin + Photon + Reduced plastocyanin => Reduced ferredoxin + Oxidized plastocyanin | chloroplast | 1.97.1.12 | ATTul_0_CG10290 and ATTul_0_CG10380 and ATTul_0_1G17210 and ATTul_0_1G37170 and ATTul_0_1G38110 and ATTul_0_1G51040 and ATTul_0_2G20230 and ATTul_0_2G45570 and ATTul_0_3G25220 and ATTul_0_4G13170 and ATTul_0_4G20280 and ATTul_0_5G62220 and AtCg00510 and AtCg00630 and AtCg01060 | -
O2redPSI_h_EXP_2: Mehler reaction, oxygen reduction from PSI | O2, oxygen + Reduced ferredoxin => Oxidized ferredoxin + Superoxide | chloroplast | 1.97.1.12 | ATTul_0_CG10280 and ATTul_0_CG10390 and ATTul_0_1G17210 and ATTul_0_1G37170 and ATTul_0_1G38110 and ATTul_0_1G51040 and ATTul_0_2G45570 and ATTul_0_3G25220 and ATTul_0_4G13170 and ATTul_0_4G20280 and ATTul_0_4G36330 and ATTul_0_5G62220 and AtCg00510 and AtCg00630 and AtCg01060 | -
PSI_h_EXP_2: photosystem I | Oxidized ferredoxin + Photon + Reduced plastocyanin => Reduced ferredoxin + Oxidized plastocyanin | chloroplast | 1.97.1.12 | ATTul_0_CG10280 and ATTul_0_CG10390 and ATTul_0_1G17210 and ATTul_0_1G37170 and ATTul_0_1G38110 and ATTul_0_1G51040 and ATTul_0_2G45570 and ATTul_0_3G25220 and ATTul_0_4G13170 and ATTul_0_4G20280 and ATTul_0_4G36330 and ATTul_0_5G62220 and AtCg00510 and AtCg00630 and AtCg01060 | -
O2redPSI_h_EXP_20: Mehler reaction, oxygen reduction from PSI | O2, oxygen + Reduced ferredoxin => Oxidized ferredoxin + Superoxide | chloroplast | 1.97.1.12 | ATTul_0_CG10280 and ATTul_0_CG10390 and ATTul_0_1G17210 and ATTul_0_1G37170 and ATTul_0_1G38110 and ATTul_0_1G51040 and ATTul_0_2G20230 and ATTul_0_2G45570 and ATTul_0_3G25220 and ATTul_0_4G13170 and ATTul_0_4G20280 and ATTul_0_5G62220 and AtCg00510 and AtCg00630 and AtCg01060 | -
PSI_h_EXP_20: photosystem I | Oxidized ferredoxin + Photon + Reduced plastocyanin => Reduced ferredoxin + Oxidized plastocyanin | chloroplast | 1.97.1.12 | ATTul_0_CG10280 and ATTul_0_CG10390 and ATTul_0_1G17210 and ATTul_0_1G37170 and ATTul_0_1G38110 and ATTul_0_1G51040 and ATTul_0_2G20230 and ATTul_0_2G45570 and ATTul_0_3G25220 and ATTul_0_4G13170 and ATTul_0_4G20280 and ATTul_0_5G62220 and AtCg00510 and AtCg00630 and AtCg01060 | -
O2redPSI_h_EXP_21: Mehler reaction, oxygen reduction from PSI | O2, oxygen + Reduced ferredoxin => Oxidized ferredoxin + Superoxide | chloroplast | 1.97.1.12 | ATTul_0_CG10210 and ATTul_0_CG10380 and ATTul_0_1G17210 and ATTul_0_1G37170 and ATTul_0_1G38110 and ATTul_0_1G51040 and ATTul_0_2G20230 and ATTul_0_2G45570 and ATTul_0_3G25220 and ATTul_0_4G13170 and ATTul_0_4G20280 and ATTul_0_5G62220 and AtCg00510 and AtCg00630 and AtCg01060 | -
PSI_h_EXP_21: photosystem I | Oxidized ferredoxin + Photon + Reduced plastocyanin => Reduced ferredoxin + Oxidized plastocyanin | chloroplast | 1.97.1.12 | ATTul_0_CG10210 and ATTul_0_CG10380 and ATTul_0_1G17210 and ATTul_0_1G37170 and ATTul_0_1G38110 and ATTul_0_1G51040 and ATTul_0_2G20230 and ATTul_0_2G45570 and ATTul_0_3G25220 and ATTul_0_4G13170 and ATTul_0_4G20280 and ATTul_0_5G62220 and AtCg00510 and AtCg00630 and AtCg01060 | -
O2redPSI_h_EXP_22: Mehler reaction, oxygen reduction from PSI | O2, oxygen + Reduced ferredoxin => Oxidized ferredoxin + Superoxide | chloroplast | 1.97.1.12 | ATTul_0_CG10200 and ATTul_0_CG10390 and ATTul_0_1G17210 and ATTul_0_1G37170 and ATTul_0_1G38110 and ATTul_0_1G51040 and ATTul_0_2G20230 and ATTul_0_2G45570 and ATTul_0_3G25220 and ATTul_0_4G13170 and ATTul_0_4G20280 and ATTul_0_5G62220 and AtCg00510 and AtCg00630 and AtCg01060 | -
PSI_h_EXP_22: photosystem I | Oxidized ferredoxin + Photon + Reduced plastocyanin => Reduced ferredoxin + Oxidized plastocyanin | chloroplast | 1.97.1.12 | ATTul_0_CG10200 and ATTul_0_CG10390 and ATTul_0_1G17210 and ATTul_0_1G37170 and ATTul_0_1G38110 and ATTul_0_1G51040 and ATTul_0_2G20230 and ATTul_0_2G45570 and ATTul_0_3G25220 and ATTul_0_4G13170 and ATTul_0_4G20280 and ATTul_0_5G62220 and AtCg00510 and AtCg00630 and AtCg01060 | -
O2redPSI_h_EXP_23: Mehler reaction, oxygen reduction from PSI | O2, oxygen + Reduced ferredoxin => Oxidized ferredoxin + Superoxide | chloroplast | 1.97.1.12 | ATTul_0_CG10280 and ATTul_0_CG10290 and ATTul_0_1G17210 and ATTul_0_1G37170 and ATTul_0_1G38110 and ATTul_0_1G51040 and ATTul_0_2G20230 and ATTul_0_2G45570 and ATTul_0_3G25220 and ATTul_0_4G13170 and ATTul_0_4G20280 and ATTul_0_5G62220 and AtCg00510 and AtCg00630 and AtCg01060 | -
PSI_h_EXP_23: photosystem I | Oxidized ferredoxin + Photon + Reduced plastocyanin => Reduced ferredoxin + Oxidized plastocyanin | chloroplast | 1.97.1.12 | ATTul_0_CG10280 and ATTul_0_CG10290 and ATTul_0_1G17210 and ATTul_0_1G37170 and ATTul_0_1G38110 and ATTul_0_1G51040 and ATTul_0_2G20230 and ATTul_0_2G45570 and ATTul_0_3G25220 and ATTul_0_4G13170 and ATTul_0_4G20280 and ATTul_0_5G62220 and AtCg00510 and AtCg00630 and AtCg01060 | -
O2redPSI_h_EXP_24: Mehler reaction, oxygen reduction from PSI | O2, oxygen + Reduced ferredoxin => Oxidized ferredoxin + Superoxide | chloroplast | 1.97.1.12 | ATTul_0_CG10210 and ATTul_0_CG10280 and ATTul_0_1G17210 and ATTul_0_1G37170 and ATTul_0_1G38110 and ATTul_0_1G51040 and ATTul_0_2G20230 and ATTul_0_2G45570 and ATTul_0_3G25220 and ATTul_0_4G13170 and ATTul_0_4G20280 and ATTul_0_5G62220 and AtCg00510 and AtCg00630 and AtCg01060 | -
PSI_h_EXP_24: photosystem I | Oxidized ferredoxin + Photon + Reduced plastocyanin => Reduced ferredoxin + Oxidized plastocyanin | chloroplast | 1.97.1.12 | ATTul_0_CG10210 and ATTul_0_CG10280 and ATTul_0_1G17210 and ATTul_0_1G37170 and ATTul_0_1G38110 and ATTul_0_1G51040 and ATTul_0_2G20230 and ATTul_0_2G45570 and ATTul_0_3G25220 and ATTul_0_4G13170 and ATTul_0_4G20280 and ATTul_0_5G62220 and AtCg00510 and AtCg00630 and AtCg01060 | -
O2redPSI_h_EXP_25: Mehler reaction, oxygen reduction from PSI | O2, oxygen + Reduced ferredoxin => Oxidized ferredoxin + Superoxide | chloroplast | 1.97.1.12 | ATTul_0_CG10200 and ATTul_0_CG10290 and ATTul_0_1G17210 and ATTul_0_1G37170 and ATTul_0_1G38110 and ATTul_0_1G51040 and ATTul_0_2G20230 and ATTul_0_2G45570 and ATTul_0_3G25220 and ATTul_0_4G13170 and ATTul_0_4G20280 and ATTul_0_5G62220 and AtCg00510 and AtCg00630 and AtCg01060 | -
PSI_h_EXP_25: photosystem I | Oxidized ferredoxin + Photon + Reduced plastocyanin => Reduced ferredoxin + Oxidized plastocyanin | chloroplast | 1.97.1.12 | ATTul_0_CG10200 and ATTul_0_CG10290 and ATTul_0_1G17210 and ATTul_0_1G37170 and ATTul_0_1G38110 and ATTul_0_1G51040 and ATTul_0_2G20230 and ATTul_0_2G45570 and ATTul_0_3G25220 and ATTul_0_4G13170 and ATTul_0_4G20280 and ATTul_0_5G62220 and AtCg00510 and AtCg00630 and AtCg01060 | -
O2redPSI_h_EXP_26: Mehler reaction, oxygen reduction from PSI | O2, oxygen + Reduced ferredoxin => Oxidized ferredoxin + Superoxide | chloroplast | 1.97.1.12 | ATTul_0_CG10200 and ATTul_0_CG10210 and ATTul_0_1G17210 and ATTul_0_1G37170 and ATTul_0_1G38110 and ATTul_0_1G51040 and ATTul_0_2G20230 and ATTul_0_2G45570 and ATTul_0_3G25220 and ATTul_0_4G13170 and ATTul_0_4G20280 and ATTul_0_5G62220 and AtCg00510 and AtCg00630 and AtCg01060 | -
PSI_h_EXP_26: photosystem I | Oxidized ferredoxin + Photon + Reduced plastocyanin => Reduced ferredoxin + Oxidized plastocyanin | chloroplast | 1.97.1.12 | ATTul_0_CG10200 and ATTul_0_CG10210 and ATTul_0_1G17210 and ATTul_0_1G37170 and ATTul_0_1G38110 and ATTul_0_1G51040 and ATTul_0_2G20230 and ATTul_0_2G45570 and ATTul_0_3G25220 and ATTul_0_4G13170 and ATTul_0_4G20280 and ATTul_0_5G62220 and AtCg00510 and AtCg00630 and AtCg01060 | -
O2redPSI_h_EXP_27: Mehler reaction, oxygen reduction from PSI | O2, oxygen + Reduced ferredoxin => Oxidized ferredoxin + Superoxide | chloroplast | 1.97.1.12 | ATTul_0_CG10380 and ATTul_0_CG10390 and ATTul_0_1G12090 and ATTul_0_1G17210 and ATTul_0_1G37170 and ATTul_0_1G38110 and ATTul_0_1G51040 and ATTul_0_2G45570 and ATTul_0_3G25220 and ATTul_0_4G20280 and ATTul_0_4G36330 and ATTul_0_5G62220 and AtCg00510 and AtCg00630 and AtCg01060 | -
PSI_h_EXP_27: photosystem I | Oxidized ferredoxin + Photon + Reduced plastocyanin => Reduced ferredoxin + Oxidized plastocyanin | chloroplast | 1.97.1.12 | ATTul_0_CG10380 and ATTul_0_CG10390 and ATTul_0_1G12090 and ATTul_0_1G17210 and ATTul_0_1G37170 and ATTul_0_1G38110 and ATTul_0_1G51040 and ATTul_0_2G45570 and ATTul_0_3G25220 and ATTul_0_4G20280 and ATTul_0_4G36330 and ATTul_0_5G62220 and AtCg00510 and AtCg00630 and AtCg01060 | -
O2redPSI_h_EXP_28: Mehler reaction, oxygen reduction from PSI | O2, oxygen + Reduced ferredoxin => Oxidized ferredoxin + Superoxide | chloroplast | 1.97.1.12 | ATTul_0_CG10290 and ATTul_0_CG10380 and ATTul_0_1G12090 and ATTul_0_1G17210 and ATTul_0_1G37170 and ATTul_0_1G38110 and ATTul_0_1G51040 and ATTul_0_2G45570 and ATTul_0_3G25220 and ATTul_0_4G20280 and ATTul_0_4G36330 and ATTul_0_5G62220 and AtCg00510 and AtCg00630 and AtCg01060 | -
PSI_h_EXP_28: photosystem I | Oxidized ferredoxin + Photon + Reduced plastocyanin => Reduced ferredoxin + Oxidized plastocyanin | chloroplast | 1.97.1.12 | ATTul_0_CG10290 and ATTul_0_CG10380 and ATTul_0_1G12090 and ATTul_0_1G17210 and ATTul_0_1G37170 and ATTul_0_1G38110 and ATTul_0_1G51040 and ATTul_0_2G45570 and ATTul_0_3G25220 and ATTul_0_4G20280 and ATTul_0_4G36330 and ATTul_0_5G62220 and AtCg00510 and AtCg00630 and AtCg01060 | -
O2redPSI_h_EXP_29: Mehler reaction, oxygen reduction from PSI | O2, oxygen + Reduced ferredoxin => Oxidized ferredoxin + Superoxide | chloroplast | 1.97.1.12 | ATTul_0_CG10280 and ATTul_0_CG10390 and ATTul_0_1G12090 and ATTul_0_1G17210 and ATTul_0_1G37170 and ATTul_0_1G38110 and ATTul_0_1G51040 and ATTul_0_2G45570 and ATTul_0_3G25220 and ATTul_0_4G20280 and ATTul_0_4G36330 and ATTul_0_5G62220 and AtCg00510 and AtCg00630 and AtCg01060 | -
PSI_h_EXP_29: photosystem I | Oxidized ferredoxin + Photon + Reduced plastocyanin => Reduced ferredoxin + Oxidized plastocyanin | chloroplast | 1.97.1.12 | ATTul_0_CG10280 and ATTul_0_CG10390 and ATTul_0_1G12090 and ATTul_0_1G17210 and ATTul_0_1G37170 and ATTul_0_1G38110 and ATTul_0_1G51040 and ATTul_0_2G45570 and ATTul_0_3G25220 and ATTul_0_4G20280 and ATTul_0_4G36330 and ATTul_0_5G62220 and AtCg00510 and AtCg00630 and AtCg01060 | -
O2redPSI_h_EXP_3: Mehler reaction, oxygen reduction from PSI | O2, oxygen + Reduced ferredoxin => Oxidized ferredoxin + Superoxide | chloroplast | 1.97.1.12 | ATTul_0_CG10210 and ATTul_0_CG10380 and ATTul_0_1G17210 and ATTul_0_1G37170 and ATTul_0_1G38110 and ATTul_0_1G51040 and ATTul_0_2G45570 and ATTul_0_3G25220 and ATTul_0_4G13170 and ATTul_0_4G20280 and ATTul_0_4G36330 and ATTul_0_5G62220 and AtCg00510 and AtCg00630 and AtCg01060 | -
PSI_h_EXP_3: photosystem I | Oxidized ferredoxin + Photon + Reduced plastocyanin => Reduced ferredoxin + Oxidized plastocyanin | chloroplast | 1.97.1.12 | ATTul_0_CG10210 and ATTul_0_CG10380 and ATTul_0_1G17210 and ATTul_0_1G37170 and ATTul_0_1G38110 and ATTul_0_1G51040 and ATTul_0_2G45570 and ATTul_0_3G25220 and ATTul_0_4G13170 and ATTul_0_4G20280 and ATTul_0_4G36330 and ATTul_0_5G62220 and AtCg00510 and AtCg00630 and AtCg01060 | -
O2redPSI_h_EXP_30: Mehler reaction, oxygen reduction from PSI | O2, oxygen + Reduced ferredoxin => Oxidized ferredoxin + Superoxide | chloroplast | 1.97.1.12 | ATTul_0_CG10210 and ATTul_0_CG10380 and ATTul_0_1G12090 and ATTul_0_1G17210 and ATTul_0_1G37170 and ATTul_0_1G38110 and ATTul_0_1G51040 and ATTul_0_2G45570 and ATTul_0_3G25220 and ATTul_0_4G20280 and ATTul_0_4G36330 and ATTul_0_5G62220 and AtCg00510 and AtCg00630 and AtCg01060 | -
PSI_h_EXP_30: photosystem I | Oxidized ferredoxin + Photon + Reduced plastocyanin => Reduced ferredoxin + Oxidized plastocyanin | chloroplast | 1.97.1.12 | ATTul_0_CG10210 and ATTul_0_CG10380 and ATTul_0_1G12090 and ATTul_0_1G17210 and ATTul_0_1G37170 and ATTul_0_1G38110 and ATTul_0_1G51040 and ATTul_0_2G45570 and ATTul_0_3G25220 and ATTul_0_4G20280 and ATTul_0_4G36330 and ATTul_0_5G62220 and AtCg00510 and AtCg00630 and AtCg01060 | -
O2redPSI_h_EXP_31: Mehler reaction, oxygen reduction from PSI | O2, oxygen + Reduced ferredoxin => Oxidized ferredoxin + Superoxide | chloroplast | 1.97.1.12 | ATTul_0_CG10200 and ATTul_0_CG10390 and ATTul_0_1G12090 and ATTul_0_1G17210 and ATTul_0_1G37170 and ATTul_0_1G38110 and ATTul_0_1G51040 and ATTul_0_2G45570 and ATTul_0_3G25220 and ATTul_0_4G20280 and ATTul_0_4G36330 and ATTul_0_5G62220 and AtCg00510 and AtCg00630 and AtCg01060 | -
PSI_h_EXP_31: photosystem I | Oxidized ferredoxin + Photon + Reduced plastocyanin => Reduced ferredoxin + Oxidized plastocyanin | chloroplast | 1.97.1.12 | ATTul_0_CG10200 and ATTul_0_CG10390 and ATTul_0_1G12090 and ATTul_0_1G17210 and ATTul_0_1G37170 and ATTul_0_1G38110 and ATTul_0_1G51040 and ATTul_0_2G45570 and ATTul_0_3G25220 and ATTul_0_4G20280 and ATTul_0_4G36330 and ATTul_0_5G62220 and AtCg00510 and AtCg00630 and AtCg01060 | -
O2redPSI_h_EXP_32: Mehler reaction, oxygen reduction from PSI | O2, oxygen + Reduced ferredoxin => Oxidized ferredoxin + Superoxide | chloroplast | 1.97.1.12 | ATTul_0_CG10280 and ATTul_0_CG10290 and ATTul_0_1G12090 and ATTul_0_1G17210 and ATTul_0_1G37170 and ATTul_0_1G38110 and ATTul_0_1G51040 and ATTul_0_2G45570 and ATTul_0_3G25220 and ATTul_0_4G20280 and ATTul_0_4G36330 and ATTul_0_5G62220 and AtCg00510 and AtCg00630 and AtCg01060 | -
PSI_h_EXP_32: photosystem I | Oxidized ferredoxin + Photon + Reduced plastocyanin => Reduced ferredoxin + Oxidized plastocyanin | chloroplast | 1.97.1.12 | ATTul_0_CG10280 and ATTul_0_CG10290 and ATTul_0_1G12090 and ATTul_0_1G17210 and ATTul_0_1G37170 and ATTul_0_1G38110 and ATTul_0_1G51040 and ATTul_0_2G45570 and ATTul_0_3G25220 and ATTul_0_4G20280 and ATTul_0_4G36330 and ATTul_0_5G62220 and AtCg00510 and AtCg00630 and AtCg01060 | -
O2redPSI_h_EXP_33: Mehler reaction, oxygen reduction from PSI | O2, oxygen + Reduced ferredoxin => Oxidized ferredoxin + Superoxide | chloroplast | 1.97.1.12 | ATTul_0_CG10210 and ATTul_0_CG10280 and ATTul_0_1G12090 and ATTul_0_1G17210 and ATTul_0_1G37170 and ATTul_0_1G38110 and ATTul_0_1G51040 and ATTul_0_2G45570 and ATTul_0_3G25220 and ATTul_0_4G20280 and ATTul_0_4G36330 and ATTul_0_5G62220 and AtCg00510 and AtCg00630 and AtCg01060 | -
PSI_h_EXP_33: photosystem I | Oxidized ferredoxin + Photon + Reduced plastocyanin => Reduced ferredoxin + Oxidized plastocyanin | chloroplast | 1.97.1.12 | ATTul_0_CG10210 and ATTul_0_CG10280 and ATTul_0_1G12090 and ATTul_0_1G17210 and ATTul_0_1G37170 and ATTul_0_1G38110 and ATTul_0_1G51040 and ATTul_0_2G45570 and ATTul_0_3G25220 and ATTul_0_4G20280 and ATTul_0_4G36330 and ATTul_0_5G62220 and AtCg00510 and AtCg00630 and AtCg01060 | -
O2redPSI_h_EXP_34: Mehler reaction, oxygen reduction from PSI | O2, oxygen + Reduced ferredoxin => Oxidized ferredoxin + Superoxide | chloroplast | 1.97.1.12 | ATTul_0_CG10200 and ATTul_0_CG10290 and ATTul_0_1G12090 and ATTul_0_1G17210 and ATTul_0_1G37170 and ATTul_0_1G38110 and ATTul_0_1G51040 and ATTul_0_2G45570 and ATTul_0_3G25220 and ATTul_0_4G20280 and ATTul_0_4G36330 and ATTul_0_5G62220 and AtCg00510 and AtCg00630 and AtCg01060 | -
PSI_h_EXP_34: photosystem I | Oxidized ferredoxin + Photon + Reduced plastocyanin => Reduced ferredoxin + Oxidized plastocyanin | chloroplast | 1.97.1.12 | ATTul_0_CG10200 and ATTul_0_CG10290 and ATTul_0_1G12090 and ATTul_0_1G17210 and ATTul_0_1G37170 and ATTul_0_1G38110 and ATTul_0_1G51040 and ATTul_0_2G45570 and ATTul_0_3G25220 and ATTul_0_4G20280 and ATTul_0_4G36330 and ATTul_0_5G62220 and AtCg00510 and AtCg00630 and AtCg01060 | -
O2redPSI_h_EXP_35: Mehler reaction, oxygen reduction from PSI | O2, oxygen + Reduced ferredoxin => Oxidized ferredoxin + Superoxide | chloroplast | 1.97.1.12 | ATTul_0_CG10200 and ATTul_0_CG10210 and ATTul_0_1G12090 and ATTul_0_1G17210 and ATTul_0_1G37170 and ATTul_0_1G38110 and ATTul_0_1G51040 and ATTul_0_2G45570 and ATTul_0_3G25220 and ATTul_0_4G20280 and ATTul_0_4G36330 and ATTul_0_5G62220 and AtCg00510 and AtCg00630 and AtCg01060 | -
PSI_h_EXP_35: photosystem I | Oxidized ferredoxin + Photon + Reduced plastocyanin => Reduced ferredoxin + Oxidized plastocyanin | chloroplast | 1.97.1.12 | ATTul_0_CG10200 and ATTul_0_CG10210 and ATTul_0_1G12090 and ATTul_0_1G17210 and ATTul_0_1G37170 and ATTul_0_1G38110 and ATTul_0_1G51040 and ATTul_0_2G45570 and ATTul_0_3G25220 and ATTul_0_4G20280 and ATTul_0_4G36330 and ATTul_0_5G62220 and AtCg00510 and AtCg00630 and AtCg01060 | -
O2redPSI_h_EXP_36: Mehler reaction, oxygen reduction from PSI | O2, oxygen + Reduced ferredoxin => Oxidized ferredoxin + Superoxide | chloroplast | 1.97.1.12 | ATTul_0_CG10380 and ATTul_0_CG10390 and ATTul_0_1G17210 and ATTul_0_1G37170 and ATTul_0_1G38110 and ATTul_0_1G47880 and ATTul_0_1G51040 and ATTul_0_2G20230 and ATTul_0_2G45570 and ATTul_0_4G13170 and ATTul_0_4G20280 and ATTul_0_5G62220 and AtCg00510 and AtCg00630 and AtCg01060 | -
PSI_h_EXP_36: photosystem I | Oxidized ferredoxin + Photon + Reduced plastocyanin => Reduced ferredoxin + Oxidized plastocyanin | chloroplast | 1.97.1.12 | ATTul_0_CG10380 and ATTul_0_CG10390 and ATTul_0_1G17210 and ATTul_0_1G37170 and ATTul_0_1G38110 and ATTul_0_1G47880 and ATTul_0_1G51040 and ATTul_0_2G20230 and ATTul_0_2G45570 and ATTul_0_4G13170 and ATTul_0_4G20280 and ATTul_0_5G62220 and AtCg00510 and AtCg00630 and AtCg01060 | -
O2redPSI_h_EXP_37: Mehler reaction, oxygen reduction from PSI | O2, oxygen + Reduced ferredoxin => Oxidized ferredoxin + Superoxide | chloroplast | 1.97.1.12 | ATTul_0_CG10290 and ATTul_0_CG10380 and ATTul_0_1G17210 and ATTul_0_1G37170 and ATTul_0_1G38110 and ATTul_0_1G47880 and ATTul_0_1G51040 and ATTul_0_2G20230 and ATTul_0_2G45570 and ATTul_0_4G13170 and ATTul_0_4G20280 and ATTul_0_5G62220 and AtCg00510 and AtCg00630 and AtCg01060 | -
PSI_h_EXP_37: photosystem I | Oxidized ferredoxin + Photon + Reduced plastocyanin => Reduced ferredoxin + Oxidized plastocyanin | chloroplast | 1.97.1.12 | ATTul_0_CG10290 and ATTul_0_CG10380 and ATTul_0_1G17210 and ATTul_0_1G37170 and ATTul_0_1G38110 and ATTul_0_1G47880 and ATTul_0_1G51040 and ATTul_0_2G20230 and ATTul_0_2G45570 and ATTul_0_4G13170 and ATTul_0_4G20280 and ATTul_0_5G62220 and AtCg00510 and AtCg00630 and AtCg01060 | -
O2redPSI_h_EXP_38: Mehler reaction, oxygen reduction from PSI | O2, oxygen + Reduced ferredoxin => Oxidized ferredoxin + Superoxide | chloroplast | 1.97.1.12 | ATTul_0_CG10280 and ATTul_0_CG10390 and ATTul_0_1G17210 and ATTul_0_1G37170 and ATTul_0_1G38110 and ATTul_0_1G47880 and ATTul_0_1G51040 and ATTul_0_2G20230 and ATTul_0_2G45570 and ATTul_0_4G13170 and ATTul_0_4G20280 and ATTul_0_5G62220 and AtCg00510 and AtCg00630 and AtCg01060 | -
PSI_h_EXP_38: photosystem I | Oxidized ferredoxin + Photon + Reduced plastocyanin => Reduced ferredoxin + Oxidized plastocyanin | chloroplast | 1.97.1.12 | ATTul_0_CG10280 and ATTul_0_CG10390 and ATTul_0_1G17210 and ATTul_0_1G37170 and ATTul_0_1G38110 and ATTul_0_1G47880 and ATTul_0_1G51040 and ATTul_0_2G20230 and ATTul_0_2G45570 and ATTul_0_4G13170 and ATTul_0_4G20280 and ATTul_0_5G62220 and AtCg00510 and AtCg00630 and AtCg01060 | -
O2redPSI_h_EXP_39: Mehler reaction, oxygen reduction from PSI | O2, oxygen + Reduced ferredoxin => Oxidized ferredoxin + Superoxide | chloroplast | 1.97.1.12 | ATTul_0_CG10210 and ATTul_0_CG10380 and ATTul_0_1G17210 and ATTul_0_1G37170 and ATTul_0_1G38110 and ATTul_0_1G47880 and ATTul_0_1G51040 and ATTul_0_2G20230 and ATTul_0_2G45570 and ATTul_0_4G13170 and ATTul_0_4G20280 and ATTul_0_5G62220 and AtCg00510 and AtCg00630 and AtCg01060 | -
PSI_h_EXP_39: photosystem I | Oxidized ferredoxin + Photon + Reduced plastocyanin => Reduced ferredoxin + Oxidized plastocyanin | chloroplast | 1.97.1.12 | ATTul_0_CG10210 and ATTul_0_CG10380 and ATTul_0_1G17210 and ATTul_0_1G37170 and ATTul_0_1G38110 and ATTul_0_1G47880 and ATTul_0_1G51040 and ATTul_0_2G20230 and ATTul_0_2G45570 and ATTul_0_4G13170 and ATTul_0_4G20280 and ATTul_0_5G62220 and AtCg00510 and AtCg00630 and AtCg01060 | -
O2redPSI_h_EXP_4: Mehler reaction, oxygen reduction from PSI | O2, oxygen + Reduced ferredoxin => Oxidized ferredoxin + Superoxide | chloroplast | 1.97.1.12 | ATTul_0_CG10200 and ATTul_0_CG10390 and ATTul_0_1G17210 and ATTul_0_1G37170 and ATTul_0_1G38110 and ATTul_0_1G51040 and ATTul_0_2G45570 and ATTul_0_3G25220 and ATTul_0_4G13170 and ATTul_0_4G20280 and ATTul_0_4G36330 and ATTul_0_5G62220 and AtCg00510 and AtCg00630 and AtCg01060 | -
PSI_h_EXP_4: photosystem I | Oxidized ferredoxin + Photon + Reduced plastocyanin => Reduced ferredoxin + Oxidized plastocyanin | chloroplast | 1.97.1.12 | ATTul_0_CG10200 and ATTul_0_CG10390 and ATTul_0_1G17210 and ATTul_0_1G37170 and ATTul_0_1G38110 and ATTul_0_1G51040 and ATTul_0_2G45570 and ATTul_0_3G25220 and ATTul_0_4G13170 and ATTul_0_4G20280 and ATTul_0_4G36330 and ATTul_0_5G62220 and AtCg00510 and AtCg00630 and AtCg01060 | -
O2redPSI_h_EXP_40: Mehler reaction, oxygen reduction from PSI | O2, oxygen + Reduced ferredoxin => Oxidized ferredoxin + Superoxide | chloroplast | 1.97.1.12 | ATTul_0_CG10200 and ATTul_0_CG10390 and ATTul_0_1G17210 and ATTul_0_1G37170 and ATTul_0_1G38110 and ATTul_0_1G47880 and ATTul_0_1G51040 and ATTul_0_2G20230 and ATTul_0_2G45570 and ATTul_0_4G13170 and ATTul_0_4G20280 and ATTul_0_5G62220 and AtCg00510 and AtCg00630 and AtCg01060 | -
PSI_h_EXP_40: photosystem I | Oxidized ferredoxin + Photon + Reduced plastocyanin => Reduced ferredoxin + Oxidized plastocyanin | chloroplast | 1.97.1.12 | ATTul_0_CG10200 and ATTul_0_CG10390 and ATTul_0_1G17210 and ATTul_0_1G37170 and ATTul_0_1G38110 and ATTul_0_1G47880 and ATTul_0_1G51040 and ATTul_0_2G20230 and ATTul_0_2G45570 and ATTul_0_4G13170 and ATTul_0_4G20280 and ATTul_0_5G62220 and AtCg00510 and AtCg00630 and AtCg01060 | -
O2redPSI_h_EXP_41: Mehler reaction, oxygen reduction from PSI | O2, oxygen + Reduced ferredoxin => Oxidized ferredoxin + Superoxide | chloroplast | 1.97.1.12 | ATTul_0_CG10280 and ATTul_0_CG10290 and ATTul_0_1G17210 and ATTul_0_1G37170 and ATTul_0_1G38110 and ATTul_0_1G47880 and ATTul_0_1G51040 and ATTul_0_2G20230 and ATTul_0_2G45570 and ATTul_0_4G13170 and ATTul_0_4G20280 and ATTul_0_5G62220 and AtCg00510 and AtCg00630 and AtCg01060 | -
PSI_h_EXP_41: photosystem I | Oxidized ferredoxin + Photon + Reduced plastocyanin => Reduced ferredoxin + Oxidized plastocyanin | chloroplast | 1.97.1.12 | ATTul_0_CG10280 and ATTul_0_CG10290 and ATTul_0_1G17210 and ATTul_0_1G37170 and ATTul_0_1G38110 and ATTul_0_1G47880 and ATTul_0_1G51040 and ATTul_0_2G20230 and ATTul_0_2G45570 and ATTul_0_4G13170 and ATTul_0_4G20280 and ATTul_0_5G62220 and AtCg00510 and AtCg00630 and AtCg01060 | -
O2redPSI_h_EXP_42: Mehler reaction, oxygen reduction from PSI | O2, oxygen + Reduced ferredoxin => Oxidized ferredoxin + Superoxide | chloroplast | 1.97.1.12 | ATTul_0_CG10210 and ATTul_0_CG10280 and ATTul_0_1G17210 and ATTul_0_1G37170 and ATTul_0_1G38110 and ATTul_0_1G47880 and ATTul_0_1G51040 and ATTul_0_2G20230 and ATTul_0_2G45570 and ATTul_0_4G13170 and ATTul_0_4G20280 and ATTul_0_5G62220 and AtCg00510 and AtCg00630 and AtCg01060 | -
PSI_h_EXP_42: photosystem I | Oxidized ferredoxin + Photon + Reduced plastocyanin => Reduced ferredoxin + Oxidized plastocyanin | chloroplast | 1.97.1.12 | ATTul_0_CG10210 and ATTul_0_CG10280 and ATTul_0_1G17210 and ATTul_0_1G37170 and ATTul_0_1G38110 and ATTul_0_1G47880 and ATTul_0_1G51040 and ATTul_0_2G20230 and ATTul_0_2G45570 and ATTul_0_4G13170 and ATTul_0_4G20280 and ATTul_0_5G62220 and AtCg00510 and AtCg00630 and AtCg01060 | -
O2redPSI_h_EXP_43: Mehler reaction, oxygen reduction from PSI | O2, oxygen + Reduced ferredoxin => Oxidized ferredoxin + Superoxide | chloroplast | 1.97.1.12 | ATTul_0_CG10200 and ATTul_0_CG10290 and ATTul_0_1G17210 and ATTul_0_1G37170 and ATTul_0_1G38110 and ATTul_0_1G47880 and ATTul_0_1G51040 and ATTul_0_2G20230 and ATTul_0_2G45570 and ATTul_0_4G13170 and ATTul_0_4G20280 and ATTul_0_5G62220 and AtCg00510 and AtCg00630 and AtCg01060 | -
PSI_h_EXP_43: photosystem I | Oxidized ferredoxin + Photon + Reduced plastocyanin => Reduced ferredoxin + Oxidized plastocyanin | chloroplast | 1.97.1.12 | ATTul_0_CG10200 and ATTul_0_CG10290 and ATTul_0_1G17210 and ATTul_0_1G37170 and ATTul_0_1G38110 and ATTul_0_1G47880 and ATTul_0_1G51040 and ATTul_0_2G20230 and ATTul_0_2G45570 and ATTul_0_4G13170 and ATTul_0_4G20280 and ATTul_0_5G62220 and AtCg00510 and AtCg00630 and AtCg01060 | -
O2redPSI_h_EXP_44: Mehler reaction, oxygen reduction from PSI | O2, oxygen + Reduced ferredoxin => Oxidized ferredoxin + Superoxide | chloroplast | 1.97.1.12 | ATTul_0_CG10200 and ATTul_0_CG10210 and ATTul_0_1G17210 and ATTul_0_1G37170 and ATTul_0_1G38110 and ATTul_0_1G47880 and ATTul_0_1G51040 and ATTul_0_2G20230 and ATTul_0_2G45570 and ATTul_0_4G13170 and ATTul_0_4G20280 and ATTul_0_5G62220 and AtCg00510 and AtCg00630 and AtCg01060 | -
PSI_h_EXP_44: photosystem I | Oxidized ferredoxin + Photon + Reduced plastocyanin => Reduced ferredoxin + Oxidized plastocyanin | chloroplast | 1.97.1.12 | ATTul_0_CG10200 and ATTul_0_CG10210 and ATTul_0_1G17210 and ATTul_0_1G37170 and ATTul_0_1G38110 and ATTul_0_1G47880 and ATTul_0_1G51040 and ATTul_0_2G20230 and ATTul_0_2G45570 and ATTul_0_4G13170 and ATTul_0_4G20280 and ATTul_0_5G62220 and AtCg00510 and AtCg00630 and AtCg01060 | -
O2redPSI_h_EXP_45: Mehler reaction, oxygen reduction from PSI | O2, oxygen + Reduced ferredoxin => Oxidized ferredoxin + Superoxide | chloroplast | 1.97.1.12 | ATTul_0_CG10380 and ATTul_0_CG10390 and ATTul_0_1G12090 and ATTul_0_1G17210 and ATTul_0_1G37170 and ATTul_0_1G38110 and ATTul_0_1G47880 and ATTul_0_1G51040 and ATTul_0_2G45570 and ATTul_0_4G20280 and ATTul_0_4G36330 and ATTul_0_5G62220 and AtCg00510 and AtCg00630 and AtCg01060 | -
PSI_h_EXP_45: photosystem I | Oxidized ferredoxin + Photon + Reduced plastocyanin => Reduced ferredoxin + Oxidized plastocyanin | chloroplast | 1.97.1.12 | ATTul_0_CG10380 and ATTul_0_CG10390 and ATTul_0_1G12090 and ATTul_0_1G17210 and ATTul_0_1G37170 and ATTul_0_1G38110 and ATTul_0_1G47880 and ATTul_0_1G51040 and ATTul_0_2G45570 and ATTul_0_4G20280 and ATTul_0_4G36330 and ATTul_0_5G62220 and AtCg00510 and AtCg00630 and AtCg01060 | -
O2redPSI_h_EXP_46: Mehler reaction, oxygen reduction from PSI | O2, oxygen + Reduced ferredoxin => Oxidized ferredoxin + Superoxide | chloroplast | 1.97.1.12 | ATTul_0_CG10290 and ATTul_0_CG10380 and ATTul_0_1G12090 and ATTul_0_1G17210 and ATTul_0_1G37170 and ATTul_0_1G38110 and ATTul_0_1G47880 and ATTul_0_1G51040 and ATTul_0_2G45570 and ATTul_0_4G20280 and ATTul_0_4G36330 and ATTul_0_5G62220 and AtCg00510 and AtCg00630 and AtCg01060 | -
PSI_h_EXP_46: photosystem I | Oxidized ferredoxin + Photon + Reduced plastocyanin => Reduced ferredoxin + Oxidized plastocyanin | chloroplast | 1.97.1.12 | ATTul_0_CG10290 and ATTul_0_CG10380 and ATTul_0_1G12090 and ATTul_0_1G17210 and ATTul_0_1G37170 and ATTul_0_1G38110 and ATTul_0_1G47880 and ATTul_0_1G51040 and ATTul_0_2G45570 and ATTul_0_4G20280 and ATTul_0_4G36330 and ATTul_0_5G62220 and AtCg00510 and AtCg00630 and AtCg01060 | -
O2redPSI_h_EXP_47: Mehler reaction, oxygen reduction from PSI | O2, oxygen + Reduced ferredoxin => Oxidized ferredoxin + Superoxide | chloroplast | 1.97.1.12 | ATTul_0_CG10280 and ATTul_0_CG10390 and ATTul_0_1G12090 and ATTul_0_1G17210 and ATTul_0_1G37170 and ATTul_0_1G38110 and ATTul_0_1G47880 and ATTul_0_1G51040 and ATTul_0_2G45570 and ATTul_0_4G20280 and ATTul_0_4G36330 and ATTul_0_5G62220 and AtCg00510 and AtCg00630 and AtCg01060 | -